Biosynthesis of secondary metabolites - Hydrogenophilus thermoluteolus (part 2 of 2)
KEGG pathway htl01110
Organism: Hydrogenophilus thermoluteolus (Prokaryotes > Bacteria > other Pseudomonadota > Hydrogenophilus)
Projected from a reference pathway through KEGG orthologs, so not all of it need apply to this organism.

[Further reactions]
- Demethylmenaquinol <=> Menaquinol. Demethylmenaquinol + S-Adenosyl-L-methionine <=> Menaquinol + S-Adenosyl-L-homocysteine (R09736, EC 2.1.1.163). Catalysed by demethylmenaquinone methyltransferase / 2-methoxy-6-polyprenyl-1,4-benzoquinol methylase: ubiE.
- 2-Polyprenylphenol <=> 2-Polyprenyl-6-hydroxyphenol. 2-Polyprenylphenol + NADPH + H+ + Oxygen <=> 2-Polyprenyl-6-hydroxyphenol + NADP+ + H2O (R08768, EC 1.14.13.240). Catalysed by 2-polyprenylphenol 6-hydroxylase: HPTL_1595.
- D-Fructose 6-phosphate <=> D-Mannose 6-phosphate. D-Mannose 6-phosphate <=> D-Fructose 6-phosphate (R00772, EC 5.3.1.8). Catalysed by mannose-1-phosphate guanylyltransferase / mannose-6-phosphate isomerase: HPTL_2005.
- D-Mannose 6-phosphate <=> D-Mannose 1-phosphate (R01818, EC 5.4.2.8). Catalysed by phosphomannomutase / phosphoglucomutase: HPTL_1455.
- D-Mannose 1-phosphate <=> GDP-mannose. GTP + D-Mannose 1-phosphate <=> Diphosphate + GDP-mannose (R00885, EC 2.7.7.13). Catalysed by mannose-1-phosphate guanylyltransferase / mannose-6-phosphate isomerase: HPTL_2005.
- Uroporphyrinogen III <=> Precorrin 2. 2 S-Adenosyl-L-methionine + Uroporphyrinogen III <=> 2 S-Adenosyl-L-homocysteine + Precorrin 2 (R03194, EC 2.1.1.107). Catalysed by uroporphyrin-III C-methyltransferase: hemX (HPTL_0297).
- Anthraniloyl-CoA <=> 2-Methylquinolin-4-ol. Anthraniloyl-CoA + 2 Malonyl-CoA <=> 2-Methylquinolin-4-ol + 3 CO2 + 3 CoA (R12049, EC 2.3.1.-). Catalysed by acyl carrier protein: acpP (HPTL_0349), HPTL_1278.
- Indoleglycerol phosphate <=> Indole. Indoleglycerol phosphate <=> Indole + D-Glyceraldehyde 3-phosphate (R02340, EC 4.2.1.20). Catalysed by tryptophan synthase alpha chain: trpA; tryptophan synthase beta chain: trpB; tryptophan synthase beta chain: HPTL_0548.
- L-Methionine <=> S-Adenosyl-L-methionine. Orthophosphate + Diphosphate + S-Adenosyl-L-methionine <=> ATP + L-Methionine + H2O (R00177, EC 2.5.1.6). Catalysed by S-adenosylmethionine synthetase: HPTL_1847.
- L-Serine <=> O-Acetyl-L-serine. L-Serine + Acetyl-CoA <=> O-Acetyl-L-serine + CoA (R00586, EC 2.3.1.30). Catalysed by serine O-acetyltransferase: HPTL_1051.
- Prephenate <=> L-Arogenate. Oxaloacetate + L-Arogenate <=> L-Aspartate + Prephenate (R01731, EC 2.6.1.57). Catalysed by aromatic-amino-acid transaminase: HPTL_0337.
- Siroheme <=> 12,18-Didecarboxysiroheme. Siroheme <=> 12,18-Didecarboxysiroheme + 2 CO2 (R12000, EC 4.1.1.111). Catalysed by siroheme decarboxylase: HPTL_0923, HPTL_0924.
- L-Arogenate <=> L-Phenylalanine. L-Arogenate <=> L-Phenylalanine + H2O + CO2 (R00691, EC 4.2.1.51). Catalysed by chorismate mutase / prephenate dehydratase: HPTL_1836.
- L-Glutamate + L-Cysteine => gamma-L-Glutamyl-L-cysteine. ATP + L-Glutamate + L-Cysteine <=> ADP + Orthophosphate + gamma-L-Glutamyl-L-cysteine (R00894, EC 6.3.2.2). Catalysed by glutamate---cysteine ligase: HPTL_2064.
- trans,trans-Farnesyl diphosphate <=> di-trans,poly-cis-Undecaprenyl diphosphate. trans,trans-Farnesyl diphosphate + 8 Isopentenyl diphosphate <=> di-trans,poly-cis-Undecaprenyl diphosphate + 8 Diphosphate (R06447, EC 2.5.1.31). Catalysed by undecaprenyl diphosphate synthase: HPTL_0861.
- trans,trans-Farnesyl diphosphate <=> all-trans-Octaprenyl diphosphate. trans,trans-Farnesyl diphosphate + 5 Isopentenyl diphosphate <=> all-trans-Octaprenyl diphosphate + 5 Diphosphate (R09248, EC 2.5.1.90). Catalysed by octaprenyl-diphosphate synthase: HPTL_0419.
- Acyl-carrier protein + Malonyl-CoA <=> Malonyl-[acyl-carrier protein]. Malonyl-CoA + Acyl-carrier protein <=> CoA + Malonyl-[acyl-carrier protein] (R01626, EC 2.3.1.39). Catalysed by [acyl-carrier-protein] S-malonyltransferase: HPTL_0347.
- Acetyl-CoA <=> Malonyl-CoA. ATP + Acetyl-CoA + HCO3- <=> ADP + Orthophosphate + Malonyl-CoA (R00742, EC 6.4.1.2). Catalysed by acetyl-CoA carboxylase, biotin carboxylase subunit: HPTL_0741; acetyl-CoA carboxylase carboxyl transferase subunit alpha: accA (HPTL_0566); acetyl-CoA carboxylase carboxyl transferase subunit beta: accD (HPTL_1213); acetyl-CoA carboxylase biotin carboxyl carrier protein: HPTL_0742.
- Acetate <=> Acetyl-CoA. ATP + Acetate + CoA <=> AMP + Diphosphate + Acetyl-CoA (R00235, EC 6.2.1.1). Catalysed by acetyl-CoA synthetase: HPTL_1003, acs (HPTL_1619).
- Propanoyl-CoA + Acetyl-CoA <=> 2-Methylacetoacetyl-CoA. Propanoyl-CoA + Acetyl-CoA <=> CoA + 2-Methylacetoacetyl-CoA (R00927, EC 2.3.1.16). Catalysed by acetyl-CoA acyltransferase: HPTL_0999.
- Malonyl-CoA <=> Dodecanoyl-[acyl-carrier protein]. Malonyl-CoA + Acetyl-CoA <=> Dodecanoyl-[acyl-carrier protein] (R11671). Catalysed by 3-oxoacyl-[acyl-carrier protein] reductase: HPTL_0348; enoyl-[acyl-carrier protein] reductase I: fabI (HPTL_1159); [acyl-carrier-protein] S-malonyltransferase: HPTL_0347.
- Pyruvate <=> Phosphoenolpyruvate. ATP + Pyruvate + H2O <=> AMP + Phosphoenolpyruvate + Orthophosphate (R00199, EC 2.7.9.2). Catalysed by pyruvate, water dikinase: HPTL_1380.
- Pyruvate <=> Phosphoenolpyruvate. ATP + Pyruvate <=> ADP + Phosphoenolpyruvate (R00200, EC 2.7.1.40). Catalysed by pyruvate kinase: pykA (HPTL_0833).
- Pyruvate <=> Acetyl-CoA. Pyruvate + CoA + NAD+ <=> Acetyl-CoA + CO2 + NADH + H+ (R00209, EC 1.2.1.104). Catalysed by pyruvate dehydrogenase E1 component: pdhA (HPTL_1127); dihydrolipoyl dehydrogenase: HPTL_0586, HPTL_1129, HPTL_1370; pyruvate dehydrogenase E2 component (dihydrolipoyllysine-residue acetyltransferase): pdhB (HPTL_1128).
- Sinapyl alcohol <=> Syringyl lignin (R03919, EC 1.11.1.21). Catalysed by catalase-peroxidase: HPTL_0849.
- (S)-4-Hydroxymandelate <=> 4-Hydroxyphenylglyoxylate. (S)-4-Hydroxymandelate + Oxygen <=> 4-Hydroxyphenylglyoxylate + Hydrogen peroxide (R06633, EC 1.1.3.46). Catalysed by 4-hydroxymandelate oxidase: HPTL_0509.
- L-Tyrosine <=> 3-(4-Hydroxyphenyl)pyruvate. L-Tyrosine + 2-Oxoglutarate <=> 3-(4-Hydroxyphenyl)pyruvate + L-Glutamate (R00734, EC 2.6.1.57, 2.6.1.9). Catalysed by histidinol-phosphate aminotransferase: hisC, HPTL_1835; aromatic-amino-acid transaminase: HPTL_0337.
- Coniferyl alcohol <=> Guaiacyl lignin (R02596, EC 1.11.1.21). Catalysed by catalase-peroxidase: HPTL_0849.
- 4-Coumaryl alcohol <=> p-Hydroxyphenyl lignin (R04007, EC 1.11.1.21). Catalysed by catalase-peroxidase: HPTL_0849.
- Dimethylallyl diphosphate <=> tRNA containing 6-isopentenyladenosine. Dimethylallyl diphosphate + tRNA adenine <=> Diphosphate + tRNA containing 6-isopentenyladenosine (R01122, EC 2.5.1.75). Catalysed by tRNA dimethylallyltransferase: HPTL_1610.
- Dimethylallyl diphosphate <=> 1-Hydroxy-2-methyl-2-butenyl 4-diphosphate. Dimethylallyl diphosphate + 2 Oxidized ferredoxin + H2O <=> 1-Hydroxy-2-methyl-2-butenyl 4-diphosphate + 2 Reduced ferredoxin + 2 H+ (R08210, EC 1.17.7.4). Catalysed by 4-hydroxy-3-methylbut-2-en-1-yl diphosphate reductase: HPTL_0322.
- L-Valine <=> 3-Methyl-2-oxobutanoic acid. L-Valine + Pyruvate <=> 3-Methyl-2-oxobutanoic acid + L-Alanine (R01215, EC 2.6.1.66). Catalysed by alanine-synthesizing transaminase: HPTL_1235.
- 2-Oxoglutarate <=> Succinyl-CoA. 2-Oxoglutarate + CoA + NAD+ <=> Succinyl-CoA + CO2 + NADH + H+ (R08549, EC 1.2.1.105). Catalysed by 2-oxoglutarate dehydrogenase E1 component: sucA (HPTL_0584); dihydrolipoyl dehydrogenase: HPTL_0586, HPTL_1129, HPTL_1370; 2-oxoglutarate dehydrogenase E2 component (dihydrolipoamide succinyltransferase): sucB (HPTL_0585).
- L-Glutamate <=> 2-Oxoglutarate. 2 L-Glutamate + NADP+ <=> L-Glutamine + 2-Oxoglutarate + NADPH + H+ (R00114, EC 1.4.1.13). Catalysed by glutamate synthase (NADPH) large chain: HPTL_1827; glutamate synthase (NADPH) small chain: HPTL_1826.
- L-Glutamate <=> L-Glutamyl 5-phosphate. ATP + L-Glutamate <=> ADP + L-Glutamyl 5-phosphate (R00239, EC 2.7.2.11). Catalysed by glutamate 5-kinase: HPTL_0603.
- L-Glutamate <=> N-Acetyl-L-glutamate. Acetyl-CoA + L-Glutamate <=> CoA + N-Acetyl-L-glutamate (R00259, EC 2.3.1.1). Catalysed by glutamate N-acetyltransferase / amino-acid N-acetyltransferase: argJ (HPTL_0781); amino-acid N-acetyltransferase: HPTL_1680.
- N-Acetyl-L-glutamate <=> N-Acetyl-L-glutamate 5-phosphate. ATP + N-Acetyl-L-glutamate <=> ADP + N-Acetyl-L-glutamate 5-phosphate (R02649, EC 2.7.2.8). Catalysed by acetylglutamate kinase: HPTL_1277.
- Uroporphyrinogen I <=> Coproporphyrinogen I. Uroporphyrinogen I <=> Coproporphyrinogen I + 4 CO2 (R04972, EC 4.1.1.37). Catalysed by uroporphyrinogen decarboxylase: HPTL_2072.
- 3-Phospho-D-glycerate <=> 3-Phospho-D-glyceroyl phosphate. ATP + 3-Phospho-D-glycerate <=> ADP + 3-Phospho-D-glyceroyl phosphate (R01512, EC 2.7.2.3). Catalysed by phosphoglycerate kinase: HPTL_0826.
- L-Serine <=> Pyruvate. L-Serine <=> Pyruvate + Ammonia (R00220, EC 4.3.1.19). Catalysed by threonine dehydratase: HPTL_0143.
- L-Serine <=> O-Phospho-L-serine. O-Phospho-L-serine + H2O <=> L-Serine + Orthophosphate (R00582, EC 3.1.3.3). Catalysed by phosphoserine phosphatase: HPTL_0875; phosphoserine / homoserine phosphotransferase: HPTL_2061.
- O-Phospho-L-serine <=> 3-Phosphonooxypyruvate. O-Phospho-L-serine + 2-Oxoglutarate <=> 3-Phosphonooxypyruvate + L-Glutamate (R04173, EC 2.6.1.52). Catalysed by phosphoserine aminotransferase: HPTL_1837.
- L-Homocysteine <=> L-Methionine. 5-Methyltetrahydrofolate + L-Homocysteine <=> Tetrahydrofolate + L-Methionine (R00946, EC 2.1.1.13). Catalysed by 5-methyltetrahydrofolate--homocysteine methyltransferase: metH (HPTL_1912).
- 2-(2'-Methylthio)ethylmalic acid <=> 3-(2'-Methylthio)ethylmalic acid (R08620, EC 4.2.1.170). Catalysed by 3-isopropylmalate/(R)-2-methylmalate dehydratase large subunit: HPTL_1224.
- 2-Oxo-5-methylthiopentanoic acid <=> Homomethionine. 2-Oxo-5-methylthiopentanoic acid + L-Amino acid <=> Homomethionine + 2-Oxo acid (R08622, EC 2.6.1.-). Catalysed by branched-chain amino acid aminotransferase: HPTL_1453.
- D-Glycerate <=> 2-Phospho-D-glycerate. D-Glycerate + ATP <=> 2-Phospho-D-glycerate + ADP (R08572, EC 2.7.1.165). Catalysed by glycerate 2-kinase: HPTL_0065.
- 2-Phospho-D-glycerate <=> Phosphoenolpyruvate. 2-Phospho-D-glycerate <=> Phosphoenolpyruvate + H2O (R00658, EC 4.2.1.11). Catalysed by enolase 1/2/3: eno (HPTL_1578).
- 2-Phospho-D-glycerate <=> 3-Phospho-D-glycerate (R01518, EC 5.4.2.11). Catalysed by 2,3-bisphosphoglycerate-dependent phosphoglycerate mutase: HPTL_1290.
- Ammonia <=> L-Glutamine. L-Glutamine + H2O <=> L-Glutamate + Ammonia (R00256, EC 6.3.5.5). Catalysed by carbamoyl-phosphate synthase large subunit: carB; carbamoyl-phosphate synthase small subunit: carA.
- L-Proline <=> (S)-1-Pyrroline-5-carboxylate. L-Proline + NAD+ <=> (S)-1-Pyrroline-5-carboxylate + NADH + H+ (R01248, EC 1.5.1.2). Catalysed by pyrroline-5-carboxylate reductase: HPTL_1731.
- L-Proline <=> (S)-1-Pyrroline-5-carboxylate. L-Proline + NADP+ <=> (S)-1-Pyrroline-5-carboxylate + NADPH + H+ (R01251, EC 1.5.1.2). Catalysed by pyrroline-5-carboxylate reductase: HPTL_1731.
- CDP-diacylglycerol <=> Phosphatidylserine. CDP-diacylglycerol + L-Serine <=> CMP + Phosphatidylserine (R01800, EC 2.7.8.8). Catalysed by CDP-diacylglycerol---serine O-phosphatidyltransferase: HPTL_1587.
- Phosphatidylserine <=> Phosphatidylethanolamine. Phosphatidylserine <=> Phosphatidylethanolamine + CO2 (R02055, EC 4.1.1.65). Catalysed by phosphatidylserine decarboxylase: psd (HPTL_1586).
- Phosphatidate <=> CDP-diacylglycerol. CTP + Phosphatidate <=> Diphosphate + CDP-diacylglycerol (R01799, EC 2.7.7.41). Catalysed by phosphatidate cytidylyltransferase: HPTL_0862.
- Phosphatidate <=> 1-Acyl-sn-glycerol 3-phosphate. Phosphatidate + CoA <=> 1-Acyl-sn-glycerol 3-phosphate + Acyl-CoA (R02241, EC 2.3.1.51). Catalysed by 1-acyl-sn-glycerol-3-phosphate acyltransferase: HPTL_0680, HPTL_0734.
- 1,2-Diacyl-sn-glycerol <=> Phosphatidate. ATP + 1,2-Diacyl-sn-glycerol <=> ADP + Phosphatidate (R02240, EC 2.7.1.107). Catalysed by diacylglycerol kinase (ATP): HPTL_1883.
- ADP <=> ATP. ATP + NDP <=> ADP + Nucleoside triphosphate (R00331, EC 2.7.4.6). Catalysed by nucleoside-diphosphate kinase: ndk (HPTL_0423).
- L-Glutamate 5-semialdehyde <=> L-Glutamyl 5-phosphate. L-Glutamate 5-semialdehyde + Orthophosphate + NADP+ <=> L-Glutamyl 5-phosphate + NADPH + H+ (R03313, EC 1.2.1.41). Catalysed by glutamate-5-semialdehyde dehydrogenase: HPTL_1561.
- N-Acetyl-L-glutamate 5-semialdehyde <=> N-Acetyl-L-glutamate 5-phosphate. N-Acetyl-L-glutamate 5-semialdehyde + Orthophosphate + NADP+ <=> N-Acetyl-L-glutamate 5-phosphate + NADPH + H+ (R03443, EC 1.2.1.38). Catalysed by N-acetyl-gamma-glutamyl-phosphate reductase: argC (HPTL_0622).
- S-Adenosylmethioninamine + Putrescine <=> Spermidine. S-Adenosylmethioninamine + Putrescine <=> 5'-Methylthioadenosine + Spermidine (R01920, EC 2.5.1.16). Catalysed by spermidine synthase: HPTL_2079.
- sn-Glycerol 3-phosphate <=> Glycerone phosphate. sn-Glycerol 3-phosphate + NAD+ <=> Glycerone phosphate + NADH + H+ (R00842, EC 1.1.1.94). Catalysed by glycerol-3-phosphate dehydrogenase (NAD(P)+): gpsA (HPTL_1296).
- sn-Glycerol 3-phosphate <=> Glycerone phosphate. sn-Glycerol 3-phosphate + NADP+ <=> Glycerone phosphate + NADPH + H+ (R00844, EC 1.1.1.94). Catalysed by glycerol-3-phosphate dehydrogenase (NAD(P)+): gpsA.
- sn-Glycerol 3-phosphate <=> 1-Acyl-sn-glycerol 3-phosphate. Acyl phosphate + sn-Glycerol 3-phosphate <=> 1-Acyl-sn-glycerol 3-phosphate + Orthophosphate (R12241, EC 2.3.1.275). Catalysed by acyl phosphate:glycerol-3-phosphate acyltransferase: HPTL_1566.
- D-Ribulose 5-phosphate <=> D-Xylulose 5-phosphate (R01529, EC 5.1.3.1). Catalysed by ribulose-phosphate 3-epimerase: HPTL_0689.
- 2-Polyprenyl-6-methoxy-1,4-benzoquinone <=> 2-Polyprenyl-3-methyl-6-methoxy-1,4-benzoquinone. 2-Polyprenyl-6-methoxy-1,4-benzoquinone + S-Adenosyl-L-methionine <=> 2-Polyprenyl-3-methyl-6-methoxy-1,4-benzoquinone + S-Adenosyl-L-homocysteine (R08774). Catalysed by demethylmenaquinone methyltransferase / 2-methoxy-6-polyprenyl-1,4-benzoquinol methylase: ubiE.
- D-Fructose 6-phosphate <=> D-Fructose 1,6-bisphosphate. ATP + D-Fructose 6-phosphate <=> ADP + D-Fructose 1,6-bisphosphate (R00756, EC 2.7.1.11). Catalysed by ATP-dependent phosphofructokinase / diphosphate-dependent phosphofructokinase: pfkA (HPTL_1166).
- D-Fructose 1,6-bisphosphate <=> Glycerone phosphate + D-Glyceraldehyde 3-phosphate (R01068, EC 4.1.2.13). Catalysed by fructose-bisphosphate aldolase, class II: HPTL_0825, cbbA (HPTL_0834).
- D-Glyceraldehyde 3-phosphate <=> Glycerone phosphate (R01015, EC 5.3.1.1). Catalysed by triosephosphate isomerase (TIM): tpiA (HPTL_1183).
- D-Glyceraldehyde 3-phosphate <=> 3-Phospho-D-glyceroyl phosphate. D-Glyceraldehyde 3-phosphate + Orthophosphate + NAD+ <=> 3-Phospho-D-glyceroyl phosphate + NADH + H+ (R01061, EC 1.2.1.12). Catalysed by glyceraldehyde 3-phosphate dehydrogenase (phosphorylating): HPTL_0827.
- D-Glyceraldehyde 3-phosphate + D-Fructose 6-phosphate <=> D-Erythrose 4-phosphate + D-Xylulose 5-phosphate. D-Fructose 6-phosphate + D-Glyceraldehyde 3-phosphate <=> D-Erythrose 4-phosphate + D-Xylulose 5-phosphate (R01067, EC 2.2.1.1). Catalysed by transketolase: cbbT (HPTL_0828).
- D-Glyceraldehyde 3-phosphate + Sedoheptulose 7-phosphate <=> D-Xylulose 5-phosphate + D-Ribose 5-phosphate. Sedoheptulose 7-phosphate + D-Glyceraldehyde 3-phosphate <=> D-Ribose 5-phosphate + D-Xylulose 5-phosphate (R01641, EC 2.2.1.1). Catalysed by transketolase: cbbT.
- D-Ribose 5-phosphate <=> 5-Phospho-alpha-D-ribose 1-diphosphate. ATP + D-Ribose 5-phosphate <=> AMP + 5-Phospho-alpha-D-ribose 1-diphosphate (R01049, EC 2.7.6.1). Catalysed by ribose-phosphate pyrophosphokinase: HPTL_1761.
- D-Ribose 5-phosphate <=> D-Ribulose 5-phosphate (R01056, EC 5.3.1.6). Catalysed by ribose 5-phosphate isomerase A: HPTL_1676.
- D-Glyceraldehyde 3-phosphate + Sedoheptulose 7-phosphate <=> D-Erythrose 4-phosphate + D-Fructose 6-phosphate. Sedoheptulose 7-phosphate + D-Glyceraldehyde 3-phosphate <=> D-Erythrose 4-phosphate + D-Fructose 6-phosphate (R08575, EC 2.2.1.2). Catalysed by transaldolase: HPTL_1524.
- D-Fructose 6-phosphate <=> D-Fructose 1,6-bisphosphate. D-Fructose 1,6-bisphosphate + H2O <=> D-Fructose 6-phosphate + Orthophosphate (R00762, EC 3.1.3.11). Catalysed by fructose-1,6-bisphosphatase I / sedoheptulose-1,7-bisphosphatase: cbbF (HPTL_0830); fructose-1,6-bisphosphatase I: HPTL_0308.
- D-Fructose 6-phosphate <=> D-Fructose 1,6-bisphosphate. Diphosphate + D-Fructose 6-phosphate <=> Orthophosphate + D-Fructose 1,6-bisphosphate (R00764, EC 2.7.1.90). Catalysed by ATP-dependent phosphofructokinase / diphosphate-dependent phosphofructokinase: pfkA.
- 2-Oxoadipate <=> Glutaryl-CoA. 2-Oxoadipate + CoA + NAD+ <=> Glutaryl-CoA + CO2 + NADH + H+ (R01933, EC 1.2.1.-). Catalysed by dihydrolipoyl dehydrogenase: HPTL_0586, HPTL_1129, HPTL_1370; 2-oxoglutarate dehydrogenase E2 component (dihydrolipoamide succinyltransferase): sucB.
- Glutaryl-CoA <=> Crotonoyl-CoA. Glutaryl-CoA + Electron-transferring flavoprotein <=> Crotonoyl-CoA + Reduced electron-transferring flavoprotein + CO2 (R02488, EC 1.3.8.6). Catalysed by glutaryl-CoA dehydrogenase: HPTL_1853.
- Indole <=> L-Tryptophan. L-Serine + Indole <=> L-Tryptophan + H2O (R00674, EC 4.2.1.20). Catalysed by tryptophan synthase alpha chain: trpA; tryptophan synthase beta chain: trpB; tryptophan synthase beta chain: HPTL_0548.
- S-Adenosyl-L-methionine <=> S-Adenosylmethioninamine. S-Adenosyl-L-methionine + H+ <=> S-Adenosylmethioninamine + CO2 (R00178, EC 4.1.1.50). Catalysed by S-adenosylmethionine decarboxylase: HPTL_2080.
- L-Arginine <=> Agmatine. L-Arginine <=> Agmatine + CO2 (R00566, EC 4.1.1.19). Catalysed by arginine decarboxylase: HPTL_0908.
- Propanoyl-CoA <=> (S)-Methylmalonyl-CoA. ATP + Propanoyl-CoA + HCO3- <=> ADP + Orthophosphate + (S)-Methylmalonyl-CoA (R01859, EC 6.4.1.3). Catalysed by propionyl-CoA carboxylase alpha subunit: HPTL_0244; propionyl-CoA carboxylase beta subunit: HPTL_0243.
- Prephenate <=> 3-(4-Hydroxyphenyl)pyruvate. Prephenate + NAD+ <=> 3-(4-Hydroxyphenyl)pyruvate + CO2 + NADH + H+ (R01728, EC 1.3.1.12). Catalysed by prephenate dehydrogenase: HPTL_1834.
- Isocitrate <=> Oxalosuccinate. Isocitrate + NADP+ <=> Oxalosuccinate + NADPH + H+ (R01899, EC 1.1.1.42). Catalysed by isocitrate dehydrogenase: HPTL_1710.
- Oxalosuccinate <=> 2-Oxoglutarate. Oxalosuccinate <=> 2-Oxoglutarate + CO2 (R00268, EC 1.1.1.42). Catalysed by isocitrate dehydrogenase: HPTL_1710.
- (S)-Malate <=> Fumarate. (S)-Malate <=> Fumarate + H2O (R01082, EC 4.2.1.2). Catalysed by fumarate hydratase, class I: fumA (HPTL_1620).
- D-Glucose 1-phosphate <=> alpha-D-Glucose 6-phosphate (R00959, EC 5.4.2.2). Catalysed by phosphomannomutase / phosphoglucomutase: HPTL_1455.
- alpha-D-Glucose 6-phosphate <=> beta-D-Glucose 6-phosphate (R02739, EC 5.1.3.15, 5.3.1.9). Catalysed by glucose-6-phosphate 1-epimerase: HPTL_0896; glucose-6-phosphate isomerase: pgi (HPTL_0488).
- alpha-D-Glucose 6-phosphate <=> beta-D-Fructose 6-phosphate (R02740, EC 5.3.1.9). Catalysed by glucose-6-phosphate isomerase: pgi.
- alpha-D-Glucose 6-phosphate <=> D-Fructose 6-phosphate (R13199, EC 5.3.1.9). Catalysed by glucose-6-phosphate isomerase: pgi.
- D-Glucose 1-phosphate <=> D-Glucose 6-phosphate (R08639, EC 5.4.2.2). Catalysed by phosphomannomutase / phosphoglucomutase: HPTL_1455.
- D-Glucose 6-phosphate <=> D-Glucose. ATP + D-Glucose <=> ADP + D-Glucose 6-phosphate (R00299, EC 2.7.1.2). Catalysed by glucokinase: HPTL_1816.
- D-Glucose 6-phosphate <=> D-Fructose 6-phosphate (R00771, EC 5.3.1.9). Catalysed by glucose-6-phosphate isomerase: pgi.
- 1D-myo-Inositol 3-phosphate <=> myo-Inositol. 1D-myo-Inositol 3-phosphate + H2O <=> myo-Inositol + Orthophosphate (R01187, EC 3.1.3.25). Catalysed by myo-inositol-1(or 4)-monophosphatase: HPTL_1049.
- Starch <=> D-Glucose 1-phosphate. Starch + Orthophosphate <=> Amylose + D-Glucose 1-phosphate (R02111, EC 2.4.1.1). Catalysed by glycogen phosphorylase: glgP (HPTL_0890); 4-alpha-glucanotransferase: HPTL_0887.
- L-Homoserine <=> O-Succinyl-L-homoserine. Succinyl-CoA + L-Homoserine <=> CoA + O-Succinyl-L-homoserine (R01777, EC 2.3.1.46). Catalysed by homoserine O-acetyltransferase/O-succinyltransferase: metX (HPTL_1877).
- Succinate <=> Succinyl-CoA. ATP + Succinate + CoA <=> ADP + Orthophosphate + Succinyl-CoA (R00405, EC 6.2.1.5). Catalysed by succinyl-CoA synthetase alpha subunit: sucD (HPTL_0686); succinyl-CoA synthetase beta subunit: sucC (HPTL_0685).
- Succinate <=> Fumarate. Quinone + Succinate <=> Hydroquinone + Fumarate (R02164, EC 1.3.5.1). Catalysed by succinate dehydrogenase flavoprotein subunit: sdhA (HPTL_0580); succinate dehydrogenase iron-sulfur subunit: sdhB (HPTL_0581); succinate dehydrogenase cytochrome b subunit: sdhC (HPTL_0578); succinate dehydrogenase membrane anchor subunit: sdhD (HPTL_0579).
- L-Threonine <=> 2-Oxobutanoate. L-Threonine <=> 2-Oxobutanoate + Ammonia (R00996, EC 4.3.1.19). Catalysed by threonine dehydratase: HPTL_0143.
- Fe-coproporphyrin III <=> Coproporphyrin III. Fe-coproporphyrin III + 2 H+ <=> Coproporphyrin III + Fe2+ (R11329, EC 4.99.1.9). Catalysed by protoporphyrin/coproporphyrin ferrochelatase: hemH.
- Aminofructose 6-phosphate <=> Iminoerythrose 4-phosphate. Aminofructose 6-phosphate + D-Ribose 5-phosphate <=> Iminoerythrose 4-phosphate + Sedoheptulose 7-phosphate (R06590, EC 2.2.1.1). Catalysed by transketolase: cbbT.
- AMP <=> ADP. ATP + AMP <=> 2 ADP (R00127, EC 2.7.4.3). Catalysed by adenylate kinase: adk (HPTL_1516).
- IMP <=> 1-(5'-Phosphoribosyl)-5-formamido-4-imidazolecarboxamide. IMP + H2O <=> 1-(5'-Phosphoribosyl)-5-formamido-4-imidazolecarboxamide (R01127, EC 3.5.4.10). Catalysed by phosphoribosylaminoimidazolecarboxamide formyltransferase / IMP cyclohydrolase: purH (HPTL_1259).
- IMP <=> Xanthosine 5'-phosphate. IMP + NAD+ + H2O <=> Xanthosine 5'-phosphate + NADH + H+ (R01130, EC 1.1.1.205). Catalysed by IMP dehydrogenase: guaB (HPTL_1155).
- Xanthosine 5'-phosphate <=> Xanthine. Xanthosine 5'-phosphate + Diphosphate <=> Xanthine + 5-Phospho-alpha-D-ribose 1-diphosphate (R02142, EC 2.4.2.8). Catalysed by hypoxanthine phosphoribosyltransferase: HPTL_0166.
- Xanthosine 5'-phosphate <=> Xanthosine. Xanthosine 5'-phosphate + H2O <=> Xanthosine + Orthophosphate (R02719, EC 3.1.3.5). Catalysed by 5'/3'-nucleotidase: surE (HPTL_1821).
- L-Asparagine <=> L-Aspartate. L-Asparagine + H2O <=> L-Aspartate + Ammonia (R00485, EC 3.5.1.1). Catalysed by L-asparaginase: HPTL_1815.
- Sulfate <=> Adenylyl sulfate. ATP + Sulfate <=> Diphosphate + Adenylyl sulfate (R00529, EC 2.7.7.4). Catalysed by sulfate adenylyltransferase subunit 1: HPTL_0824; sulfate adenylyltransferase subunit 2: HPTL_0823.
- L-Asparagine <=> L-Aspartate. ATP + L-Aspartate + L-Glutamine + H2O <=> AMP + Diphosphate + L-Asparagine + L-Glutamate (R00578, EC 6.3.5.4). Catalysed by asparagine synthase (glutamine-hydrolysing): HPTL_0134, HPTL_0226.
- 5-Phosphoribosylamine <=> 5-Phospho-alpha-D-ribose 1-diphosphate. 5-Phosphoribosylamine + Diphosphate + L-Glutamate <=> L-Glutamine + 5-Phospho-alpha-D-ribose 1-diphosphate + H2O (R01072, EC 2.4.2.14). Catalysed by amidophosphoribosyltransferase: HPTL_1209.
- L-Leucine <=> 4-Methyl-2-oxopentanoate. L-Leucine + 2-Oxoglutarate <=> 4-Methyl-2-oxopentanoate + L-Glutamate (R01090, EC 2.6.1.42). Catalysed by branched-chain amino acid aminotransferase: HPTL_1453.
- Butanoyl-CoA <=> Crotonoyl-CoA. Butanoyl-CoA + FAD <=> FADH2 + Crotonoyl-CoA (R01175, EC 1.3.8.1). Catalysed by butyryl-CoA dehydrogenase: HPTL_0269.
- beta-D-Glucose <=> beta-D-Glucose 6-phosphate. ATP + beta-D-Glucose <=> ADP + beta-D-Glucose 6-phosphate (R01600, EC 2.7.1.2). Catalysed by glucokinase: HPTL_1816.
- Apo-[acyl-carrier protein] <=> Acyl-carrier protein. CoA + Apo-[acyl-carrier protein] <=> Adenosine 3',5'-bisphosphate + Acyl-carrier protein (R01625, EC 2.7.8.7). Catalysed by holo-[acyl-carrier protein] synthase: HPTL_0365.
- alpha-D-Glucose <=> alpha-D-Glucose 6-phosphate. ATP + alpha-D-Glucose <=> ADP + alpha-D-Glucose 6-phosphate (R01786, EC 2.7.1.2). Catalysed by glucokinase: HPTL_1816.
- N-Acetylornithine <=> N-Acetyl-L-glutamate 5-semialdehyde. N-Acetylornithine + 2-Oxoglutarate <=> N-Acetyl-L-glutamate 5-semialdehyde + L-Glutamate (R02283, EC 2.6.1.11). Catalysed by acetylornithine/N-succinyldiaminopimelate aminotransferase: HPTL_0447.
- (S)-3-Hydroxybutanoyl-CoA <=> Crotonoyl-CoA. (S)-3-Hydroxybutanoyl-CoA <=> Crotonoyl-CoA + H2O (R03026, EC 4.2.1.17). Catalysed by enoyl-CoA hydratase: HPTL_1333.
- (S)-2-Methylbutanoyl-CoA <=> 2-Methylbut-2-enoyl-CoA. (S)-2-Methylbutanoyl-CoA + Acceptor <=> 2-Methylbut-2-enoyl-CoA + Reduced acceptor (R03172, EC 1.3.8.1). Catalysed by butyryl-CoA dehydrogenase: HPTL_0269.
- 5-Phosphoribosylamine <=> 5'-Phosphoribosylglycinamide. ATP + 5-Phosphoribosylamine + Glycine <=> ADP + Orthophosphate + 5'-Phosphoribosylglycinamide (R04144, EC 6.3.4.13). Catalysed by phosphoribosylamine---glycine ligase: purD (HPTL_1260).
- 5'-Phosphoribosylglycinamide <=> 5'-Phosphoribosyl-N-formylglycinamide. 10-Formyltetrahydrofolate + 5'-Phosphoribosylglycinamide <=> Tetrahydrofolate + 5'-Phosphoribosyl-N-formylglycinamide (R04325, EC 2.1.2.2). Catalysed by phosphoribosylglycinamide formyltransferase 1: purN (HPTL_0442).
- 5'-Phosphoribosyl-N-formylglycinamide <=> 2-(Formamido)-N1-(5'-phosphoribosyl)acetamidine. ATP + 5'-Phosphoribosyl-N-formylglycinamide + L-Glutamine + H2O <=> ADP + Orthophosphate + 2-(Formamido)-N1-(5'-phosphoribosyl)acetamidine + L-Glutamate (R04463, EC 6.3.5.3). Catalysed by phosphoribosylformylglycinamidine synthase: purL (HPTL_1344).
- 2-(Formamido)-N1-(5'-phosphoribosyl)acetamidine <=> Aminoimidazole ribotide. ATP + 2-(Formamido)-N1-(5'-phosphoribosyl)acetamidine <=> ADP + Orthophosphate + Aminoimidazole ribotide (R04208, EC 6.3.3.1). Catalysed by phosphoribosylformylglycinamidine cyclo-ligase: purG (HPTL_1612).
- Aminoimidazole ribotide <=> 5-Carboxyamino-1-(5-phospho-D-ribosyl)imidazole. ATP + Aminoimidazole ribotide + HCO3- <=> ADP + Orthophosphate + 5-Carboxyamino-1-(5-phospho-D-ribosyl)imidazole (R07404, EC 6.3.4.18). Catalysed by 5-(carboxyamino)imidazole ribonucleotide synthase: HPTL_0852.
- 5-Carboxyamino-1-(5-phospho-D-ribosyl)imidazole <=> 1-(5-Phospho-D-ribosyl)-5-amino-4-imidazolecarboxylate (R07405, EC 5.4.99.18). Catalysed by 5-(carboxyamino)imidazole ribonucleotide mutase: HPTL_0851.
- 1-(5-Phospho-D-ribosyl)-5-amino-4-imidazolecarboxylate <=> 1-(5'-Phosphoribosyl)-5-amino-4-(N-succinocarboxamide)-imidazole. ATP + 1-(5-Phospho-D-ribosyl)-5-amino-4-imidazolecarboxylate + L-Aspartate <=> ADP + Orthophosphate + 1-(5'-Phosphoribosyl)-5-amino-4-(N-succinocarboxamide)-imidazole (R04591, EC 6.3.2.6). Catalysed by phosphoribosylaminoimidazole-succinocarboxamide synthase: purC (HPTL_1240).
- 1-(5'-Phosphoribosyl)-5-amino-4-(N-succinocarboxamide)-imidazole <=> 1-(5'-Phosphoribosyl)-5-amino-4-imidazolecarboxamide. 1-(5'-Phosphoribosyl)-5-amino-4-(N-succinocarboxamide)-imidazole <=> Fumarate + 1-(5'-Phosphoribosyl)-5-amino-4-imidazolecarboxamide (R04559, EC 4.3.2.2). Catalysed by adenylosuccinate lyase: HPTL_0782.
- 1-(5'-Phosphoribosyl)-5-amino-4-imidazolecarboxamide <=> 1-(5'-Phosphoribosyl)-5-formamido-4-imidazolecarboxamide. 10-Formyltetrahydrofolate + 1-(5'-Phosphoribosyl)-5-amino-4-imidazolecarboxamide <=> Tetrahydrofolate + 1-(5'-Phosphoribosyl)-5-formamido-4-imidazolecarboxamide (R04560, EC 2.1.2.3). Catalysed by phosphoribosylaminoimidazolecarboxamide formyltransferase / IMP cyclohydrolase: purH.
- (2S,3S)-3-Hydroxy-2-methylbutanoyl-CoA <=> 2-Methylbut-2-enoyl-CoA. (2S,3S)-3-Hydroxy-2-methylbutanoyl-CoA <=> 2-Methylbut-2-enoyl-CoA + H2O (R04204, EC 4.2.1.17). Catalysed by enoyl-CoA hydratase: HPTL_1333.
- 2-Octaprenyl-6-methoxy-1,4-benzoquinone <=> 2-Octaprenyl-3-methyl-6-methoxy-1,4-benzoquinone. 2-Octaprenyl-6-methoxy-1,4-benzoquinone + S-Adenosyl-L-methionine <=> 2-Octaprenyl-3-methyl-6-methoxy-1,4-benzoquinone + S-Adenosyl-L-homocysteine (R04990). Catalysed by demethylmenaquinone methyltransferase / 2-methoxy-6-polyprenyl-1,4-benzoquinol methylase: ubiE.
- 2-Octaprenyl-3-methyl-5-hydroxy-6-methoxy-1,4-benzoquinone <=> Ubiquinone-8. 2-Octaprenyl-3-methyl-5-hydroxy-6-methoxy-1,4-benzoquinone + S-Adenosyl-L-methionine <=> Ubiquinone-8 + S-Adenosyl-L-homocysteine (R05614, EC 2.1.1.64). Catalysed by 2-polyprenyl-6-hydroxyphenyl methylase / 3-demethylubiquinone-9 3-methyltransferase: HPTL_1841.
- Dihydro-heme d1 <=> Heme d1. Dihydro-heme d1 + Acceptor <=> Heme d1 + Reduced acceptor (R12698). Catalysed by dihydro-heme d1 dehydrogenase: nirN (HPTL_0926).
- UDP-glucose <=> D-Glucose 1-phosphate. UTP + D-Glucose 1-phosphate <=> Diphosphate + UDP-glucose (R00289, EC 2.7.7.9). Catalysed by UTP--glucose-1-phosphate uridylyltransferase: HPTL_1069.
- UDP-glucose <=> alpha,alpha'-Trehalose 6-phosphate. UDP-glucose + alpha-D-Glucose 6-phosphate <=> UDP + alpha,alpha'-Trehalose 6-phosphate (R02737, EC 2.4.1.15). Catalysed by trehalose 6-phosphate synthase/phosphatase: HPTL_0819.
- alpha,alpha'-Trehalose 6-phosphate <=> alpha,alpha-Trehalose. alpha,alpha'-Trehalose 6-phosphate + H2O <=> alpha,alpha-Trehalose + Orthophosphate (R02778, EC 3.1.3.12). Catalysed by trehalose 6-phosphate phosphatase: HPTL_0818; trehalose 6-phosphate synthase/phosphatase: HPTL_0819.
- Enzyme N6-(dihydrolipoyl)lysine + NAD+ <=> Enzyme N6-(lipoyl)lysine + NADH + H+ (R07618, EC 1.8.1.4). Catalysed by dihydrolipoyl dehydrogenase: HPTL_0586, HPTL_1129, HPTL_1370.

[Other genes on the map]
- HPTL_0345: putative glycerol-3-phosphate acyltransferase [K03621; EC 2.3.1.274]
- HPTL_0290: hypothetical protein [K24843]

[Modules complete in this genome]
- Valine/isoleucine biosynthesis, pyruvate => valine / 2-oxobutanoate => isoleucine (M00019)
- Shikimate pathway, phosphoenolpyruvate + erythrose-4P => chorismate (M00022)
- Tryptophan biosynthesis, chorismate => tryptophan (M00023)
- Phenylalanine biosynthesis, chorismate => phenylpyruvate => phenylalanine (M00024)
- Histidine biosynthesis, PRPP => histidine (M00026)
- Glyoxylate cycle (M00012)
- Threonine biosynthesis, aspartate => homoserine => threonine (M00018)
- Heme biosynthesis, plants and bacteria, glutamate => heme (M00121)
- Leucine biosynthesis, 2-oxoisovalerate => 2-oxoisocaproate (M00432)
- dTDP-L-Rha biosynthesis, Glc-1P => dTDP-L-Rha (M00793)
